Vitamin B6 metabolism in Lacticaseibacillus rhamnosus
Subsystem of Lactobacillus rhamnosus strain Lrh16 (Tjmoutinho/Lactobacillus), a genome-scale metabolic model of Lacticaseibacillus rhamnosus. It holds 6 reactions and 4 genes.
The model file names no subsystems; reactions are grouped by the subsystem or pathway that their identifiers have in BiGG, VMH, KEGG or MetaCyc, so a group may be only a fragment of its pathway.

- H2O + NAD + D-Erythrose4-phosphate → NADH + 2 H+ + 4-Phosphoerythronate in the cytosol. D-erythrose 4-phosphate:NAD+ oxidoreductase (EC 1.2.1.72), encoded by 47715_._166_._peg_._1349.
- ATP + Pyridoxal ⇌ ADP + Pyridoxal phosphate + H+ in the cytosol. ATP:pyridoxal 5'-phosphotransferase (EC 2.7.1.35), encoded by 47715_._166_._peg_._1789 or 47715_._166_._peg_._254.
- H2O + 4-(Phosphonooxy)-threonine → Phosphate + 4-Hydroxy-L-threonine in the cytosol. O-Phospho-4-hydroxy-L-threonine phospho-lyase (adding water) (EC 4.2.3.1), encoded by 47715_._166_._peg_._253.
- ATP + Pyridoxol ⇌ ADP + H+ + Pyridoxine phosphate in the cytosol. ATP:pyridoxine 5'-phosphotransferase (EC 2.7.1.-, 2.7.1.35), encoded by 47715_._166_._peg_._1789 or 47715_._166_._peg_._254.
- ATP + PM ⇌ ADP + H+ + Pyridoxamine phosphate in the cytosol. ATP:pyridoxal 5'-phosphotransferase (EC 2.7.1.35), encoded by 47715_._166_._peg_._1789 or 47715_._166_._peg_._254.
- L-Glutamine + Glyceraldehyde3-phosphate + D-Ribulose5-phosphate → 3 H2O + Phosphate + Pyridoxal phosphate + L-Glutamate + H+ in the cytosol. Pyridoxal 5-phosphate synthase, no gene assigned.

Genes: 47715_._166_._peg_._1349, 47715_._166_._peg_._1789, 47715_._166_._peg_._254, 47715_._166_._peg_._253